One subsystem of AGORA2 Enterococcus faecalis FA2 2, a genome-scale metabolic model of Enterococcus faecalis FA2 2, version 2.01: 177 reactions and 185 genes (part 1 of 2).

1. 1,5-Diaminopentane (cadaverine) export
   1,5-Diaminopentane [cytosol] → 1,5-Diaminopentane [extracellular space]

2. 2-Oxobutanoate transport via proton symport, reversible
   2-Oxobutanoate [extracellular space] + proton [extracellular space] ⇌ 2-Oxobutanoate [cytosol] + proton [cytosol]

3. 4-aminobenzoic acid transport via proton symport
   4-Aminobenzoate [extracellular space] + proton [extracellular space] → 4-Aminobenzoate [cytosol] + proton [cytosol]

4. 5-Fluorouracil transport via Faciliated Diffusion
   5-Fluorouracil [extracellular space] ⇌ 5-Fluorouracil [cytosol]

5. Acetaldehyde Reversible Transport
   Acetaldehyde [extracellular space] ⇌ Acetaldehyde [cytosol]

6. N-acetylglucosamine transport via proton symport irreversible
   N-acetyl-D-glucosamine [extracellular space] + proton [extracellular space] → N-acetyl-D-glucosamine [cytosol] + proton [cytosol]

7. N-Acetyl-D-glucosamine transport via PEP:Pyr PTS, EC 2.7.1.69
   N-acetyl-D-glucosamine [extracellular space] + Phosphoenolpyruvate [cytosol] → N-acetyl-D-glucosamine 6-phosphate(2-) [cytosol] + Pyruvate [cytosol]
   Genes: UCI_RS08270 and unknown gene and UCI_RS12200 and UCI_RS12200

8. Transport of Pyruvate Reversible via Proton Symport
   proton [extracellular space] + Pyruvate [extracellular space] ⇌ proton [cytosol] + Pyruvate [cytosol]

9. R acetoin diffusion
   (R)-Acetoin [extracellular space] ⇌ (R)-Acetoin [cytosol]

10. acetate transporter
   Acetate [extracellular space] ⇌ Acetate [cytosol]

11. adenine transport in via proton symport
   Adenine [extracellular space] + proton [extracellular space] → Adenine [cytosol] + proton [cytosol]

12. Adenosine Transport Cnt3
   Adenosine [extracellular space] + proton [extracellular space] ⇌ Adenosine [cytosol] + proton [cytosol]

13. Adenosylcobalamin transport via ABC system
   Adenosylcobalamin [extracellular space] + ATP [cytosol] + Water [cytosol] → Adenosylcobalamin [cytosol] + ADP [cytosol] + proton [cytosol] + hydrogenphosphate [cytosol]
   Genes: 1158622.3.1857_56.peg or 1158622.3.1858_55.peg

14. L-alanyl-L-aspartate transport via ABC system
   L-alanyl-L-aspartate [extracellular space] + ATP [cytosol] + Water [cytosol] → ADP [cytosol] + L-alanyl-L-aspartate [cytosol] + proton [cytosol] + hydrogenphosphate [cytosol]
   Genes: (UCI_RS09170 or UCI_RS06820) or (UCI_RS09160 or UCI_RS06830) or UCI_RS06815 or (UCI_RS08720 or UCI_RS12190 or UCI_RS03925 or UCI_RS06835 or UCI_RS13530 or UCI_RS09145 or UCI_RS17005 or UCI_RS07105 or UCI_RS06915)

15. L-alanyl-L-glutamine transport via ABC system
   L-alanyl-L-glutamine [extracellular space] + ATP [cytosol] + Water [cytosol] → ADP [cytosol] + L-alanyl-L-glutamine [cytosol] + proton [cytosol] + hydrogenphosphate [cytosol]
   Genes: (UCI_RS09170 or UCI_RS06820) or (UCI_RS06830 or UCI_RS09160) or UCI_RS06815 or (UCI_RS08720 or UCI_RS03925 or UCI_RS12190 or UCI_RS06835 or UCI_RS09145 or UCI_RS13530 or UCI_RS17005 or UCI_RS07105 or UCI_RS06915)

16. L-alanyl-L-glutamate transport via ABC system
   L-alanyl-L-glutamate [extracellular space] + ATP [cytosol] + Water [cytosol] → ADP [cytosol] + L-alanyl-L-glutamate [cytosol] + proton [cytosol] + hydrogenphosphate [cytosol]
   Genes: (UCI_RS06820 or UCI_RS09170) or (UCI_RS09160 or UCI_RS06830) or UCI_RS06815 or (UCI_RS06835 or UCI_RS13530 or UCI_RS09145 or UCI_RS08720 or UCI_RS12190 or UCI_RS03925 or UCI_RS07105 or UCI_RS06915 or UCI_RS17005)

17. L-alanylglycine transport via ABC system
   L-alanylglycine [extracellular space] + ATP [cytosol] + Water [cytosol] → ADP [cytosol] + L-alanylglycine [cytosol] + proton [cytosol] + hydrogenphosphate [cytosol]
   Genes: (UCI_RS06820 or UCI_RS09170) or (UCI_RS06830 or UCI_RS09160) or UCI_RS06815 or (UCI_RS17005 or UCI_RS06915 or UCI_RS07105 or UCI_RS03925 or UCI_RS12190 or UCI_RS08720 or UCI_RS09145 or UCI_RS13530 or UCI_RS06835)

18. L-alanyl-L-histidine transport via ABC system
   L-alanyl-L-histidine [extracellular space] + ATP [cytosol] + Water [cytosol] → ADP [cytosol] + L-alanyl-L-histidine [cytosol] + proton [cytosol] + hydrogenphosphate [cytosol]
   Genes: (UCI_RS06820 or UCI_RS09170) or (UCI_RS09160 or UCI_RS06830) or UCI_RS06815 or (UCI_RS08720 or UCI_RS03925 or UCI_RS12190 or UCI_RS06835 or UCI_RS09145 or UCI_RS13530 or UCI_RS17005 or UCI_RS07105 or UCI_RS06915)

19. L-alanyl-L-leucine transport via ABC system
   L-alanyl-L-leucine [extracellular space] + ATP [cytosol] + Water [cytosol] → ADP [cytosol] + L-alanyl-L-leucine [cytosol] + proton [cytosol] + hydrogenphosphate [cytosol]
   Genes: (UCI_RS09170 or UCI_RS06820) or (UCI_RS06830 or UCI_RS09160) or UCI_RS06815 or (UCI_RS13530 or UCI_RS09145 or UCI_RS06835 or UCI_RS12190 or UCI_RS03925 or UCI_RS08720 or UCI_RS06915 or UCI_RS07105 or UCI_RS17005)

20. Transport of Alanine via Pat4
   L-alanine [extracellular space] ⇌ L-alanine [cytosol]
   Genes: 1158622.3.1333.peg

21. L-alanyl-L-threonine transport via ABC system
   L-alanyl-L-threonine [extracellular space] + ATP [cytosol] + Water [cytosol] → ADP [cytosol] + L-alanyl-L-threonine [cytosol] + proton [cytosol] + hydrogenphosphate [cytosol]
   Genes: (UCI_RS06820 or UCI_RS09170) or (UCI_RS09160 or UCI_RS06830) or UCI_RS06815 or (UCI_RS17005 or UCI_RS06915 or UCI_RS07105 or UCI_RS12190 or UCI_RS03925 or UCI_RS08720 or UCI_RS13530 or UCI_RS09145 or UCI_RS06835)

22. Allatoin transport in via proton symport
   Allantoin [extracellular space] + proton [extracellular space] ⇌ Allantoin [cytosol] + proton [cytosol]
   Genes: UCI_RS06070 or UCI_RS07345

23. arbutin transport via PEP:Pyr PTS
   Arbutin [extracellular space] + Phosphoenolpyruvate [cytosol] → Arbutin 6-phosphate [cytosol] + Pyruvate [cytosol]
   Genes: (UCI_RS16425 or UCI_RS12655 or UCI_RS04890) and unknown gene and UCI_RS08270 and (UCI_RS04890 or UCI_RS12655 or UCI_RS16425) and (UCI_RS04890 or UCI_RS12655 or UCI_RS16425)

24. L-arabinose transport via ABC system, EC 3.6.3.17
   L-arabinose [extracellular space] + ATP [cytosol] + Water [cytosol] → ADP [cytosol] + L-arabinose [cytosol] + proton [cytosol] + hydrogenphosphate [cytosol]
   Genes: (UCI_RS15175 and UCI_RS15165 and UCI_RS15170) or UCI_RS09300

25. L-arginine transport via ABC system, EC 3.6.3.21
   L-arginine [extracellular space] + ATP [cytosol] + Water [cytosol] → ADP [cytosol] + L-arginine [cytosol] + proton [cytosol] + hydrogenphosphate [cytosol]
   Genes: 1158622.3.1131_30.peg

26. Y+Lat2 Utilized Transport
   L-arginine [extracellular space] + Ornithine [cytosol] ⇌ L-arginine [cytosol] + Ornithine [extracellular space]
   Genes: 1158622.3.142.peg

27. L arginine transport in via proton symport
   L-arginine [extracellular space] + proton [extracellular space] → L-arginine [cytosol] + proton [cytosol]

28. arsenobetaine transport in via ABC system
   Arsenobetaine [extracellular space] + ATP [cytosol] + Water [cytosol] → ADP [cytosol] + Arsenobetaine [cytosol] + proton [cytosol] + hydrogenphosphate [cytosol]
   Genes: UCI_RS16620 and UCI_RS16615 and UCI_RS16620

29. L-asparagine reversible transport via proton symport
   L-asparagine [extracellular space] + proton [extracellular space] ⇌ L-asparagine [cytosol] + proton [cytosol]

30. L-aspartate reversible transport via proton symport
   L-aspartate [extracellular space] + proton [extracellular space] ⇌ L-aspartate [cytosol] + proton [cytosol]

31. Calcium transport via proton antiport, irreversible
   calcium(2+) [extracellular space] + proton [cytosol] → calcium(2+) [cytosol] + proton [extracellular space]

32. Cob(1)alamin transport via ABC system, EC 3.6.3.33
   ATP [cytosol] + Cob(I)alamin [extracellular space] + Water [cytosol] → ADP [cytosol] + Cob(I)alamin [cytosol] + proton [cytosol] + hydrogenphosphate [cytosol]
   Genes: UCI_RS12805 and UCI_RS12800 and UCI_RS12810 and unknown gene

33. Cob(II)alamin transport via ABC system
   ATP [cytosol] + Cob(II)alamin [extracellular space] + Water [cytosol] → ADP [cytosol] + Cob(II)alamin [cytosol] + proton [cytosol] + hydrogenphosphate [cytosol]
   Genes: UCI_RS12810 and UCI_RS12805 and UCI_RS12800

34. cadmium transport out via ABC system, EC 3.6.3.3, 3.6.3.46
   ATP [cytosol] + Cadmium [cytosol] + Water [cytosol] → ADP [cytosol] + Cadmium [extracellular space] + proton [cytosol] + hydrogenphosphate [cytosol]
   Genes: UCI_RS11620 or UCI_RS16545 or UCI_RS08990 or UCI_RS05025 or UCI_RS08495

35. cellobiose transport via PEPPyr PTS
   cellobiose [extracellular space] + Phosphoenolpyruvate [cytosol] → 6-Phospho-beta-D-glucosyl-(1,4)-D-glucose [cytosol] + Pyruvate [cytosol]
   Genes: (UCI_RS09680 and (UCI_RS05000 or UCI_RS13700 or UCI_RS09655 or UCI_RS09685 or UCI_RS12290 or UCI_RS10435 or UCI_RS08805)) or (UCI_RS10430 or UCI_RS13425 or UCI_RS09650 or UCI_RS09675)

36. L-cysteinylglycine transport via ABC system
   ATP [cytosol] + L-cysteinylglycine [extracellular space] + Water [cytosol] → ADP [cytosol] + L-cysteinylglycine [cytosol] + proton [cytosol] + hydrogenphosphate [cytosol]
   Genes: (UCI_RS09170 or UCI_RS06820) or (UCI_RS06830 or UCI_RS09160) or UCI_RS06815 or (UCI_RS06835 or UCI_RS13530 or UCI_RS09145 or UCI_RS08720 or UCI_RS12190 or UCI_RS03925 or UCI_RS07105 or UCI_RS06915 or UCI_RS17005)

37. choline transport via ABC system
   ATP [cytosol] + Choline [extracellular space] + Water [cytosol] → ADP [cytosol] + Choline [cytosol] + proton [cytosol] + hydrogenphosphate [cytosol]
   Genes: UCI_RS08945 and UCI_RS08940 and UCI_RS08935 and UCI_RS08950

38. Choline ABC transport
   ATP [cytosol] + Choline sulfate [extracellular space] + Water [cytosol] → ADP [cytosol] + Choline sulfate [cytosol] + proton [cytosol] + hydrogenphosphate [cytosol]
   Genes: UCI_RS08950 and UCI_RS08945 and UCI_RS08940 and UCI_RS08935

39. citrate transport in via proton symport
   Citrate [extracellular space] + proton [extracellular space] → Citrate [cytosol] + proton [cytosol]

40. CO2 Transporter via Diffusion
   Carbon dioxide [extracellular space] ⇌ Carbon dioxide [cytosol]

41. cobalt transport in/out via permease (no H+)
   Co2+ [cytosol] ⇌ Co2+ [extracellular space]
   Genes: UCI_RS09525

42. L-carnitine transport via ABC system
   ATP [cytosol] + L-Carnitine [extracellular space] + Water [cytosol] → ADP [cytosol] + L-Carnitine [cytosol] + proton [cytosol] + hydrogenphosphate [cytosol]
   Genes: UCI_RS08935 and UCI_RS08945 and UCI_RS08940 and UCI_RS08950

43. cytosine transport in via proton symport
   cytosine [extracellular space] + proton [extracellular space] → cytosine [cytosol] + proton [cytosol]
   Genes: UCI_RS06070

44. Crotono-betaine ABC transport
   ATP [cytosol] + crotonobetaine [extracellular space] + Water [cytosol] → ADP [cytosol] + crotonobetaine [cytosol] + proton [cytosol] + hydrogenphosphate [cytosol]
   Genes: UCI_RS16620 and UCI_RS16615 and UCI_RS16620

45. L-cysteine reversible transport via proton symport
   L-cysteine [extracellular space] + proton [extracellular space] ⇌ L-cysteine [cytosol] + proton [cytosol]

46. Gemcitabine (2,2-difluorodeoxycytidine) Purine nucleoside ABC transporter
   ATP [cytosol] + Gemcitabine [extracellular space] + Water [cytosol] → ADP [cytosol] + Gemcitabine [cytosol] + proton [cytosol] + hydrogenphosphate [cytosol]
   Genes: 1158622.3.191_22.peg or 1158622.3.192_22.peg or 1158622.3.193_23.peg or 1158622.3.194_24.peg or 1158622.3.195_25.peg

47. 2,2-Difluorodeoxyuridine export
   2,2-Difluorodeoxyuridine [cytosol] → 2,2-Difluorodeoxyuridine [extracellular space]
   Genes: 1158622.3.191_22.peg or 1158622.3.192_22.peg or 1158622.3.193_23.peg or 1158622.3.194_24.peg or 1158622.3.195_25.peg

48. L-Dopa/Dopamine antiport
   L-dopa [extracellular space] + Dopamine [cytosol] ⇌ L-dopa [cytosol] + Dopamine [extracellular space]
   Genes: 1158622.3.874.peg

49. L-Dopa/Dopamine antiport via Na+ and proton
   L-dopa [extracellular space] + Dopamine [cytosol] + proton [cytosol] + Sodium [extracellular space] ⇌ L-dopa [cytosol] + Dopamine [extracellular space] + proton [extracellular space] + Sodium [cytosol]
   Genes: 1158622.3.875.peg

50. Deoxyribose transport via ABC system
   ATP [cytosol] + 2-deoxy-D-ribose [extracellular space] + Water [cytosol] → ADP [cytosol] + 2-deoxy-D-ribose [cytosol] + proton [cytosol] + hydrogenphosphate [cytosol]
   Genes: unknown genes and UCI_RS05735 and unknown gene

51. D-Lactate Transport via Proton Symport
   proton [extracellular space] + D-lactate [extracellular space] ⇌ proton [cytosol] + D-lactate [cytosol]

52. Ethanolamine transport in via proton symport
   Ethanolamine [extracellular space] + proton [extracellular space] → Ethanolamine [cytosol] + proton [cytosol]
   Genes: UCI_RS12710

53. ethanol reversible transport via proton symport
   Ethanol [extracellular space] + proton [extracellular space] ⇌ Ethanol [cytosol] + proton [cytosol]

54. 5-fluorocytosine transport via Faciliated Diffusion
   5-Fluorocytosine [extracellular space] ⇌ 5-Fluorocytosine [cytosol]

55. iron (II) transport via ABC system
   ATP [cytosol] + Fe2+ [extracellular space] + Water [cytosol] → ADP [cytosol] + Fe2+ [cytosol] + proton [cytosol] + hydrogenphosphate [cytosol]
   Genes: UCI_RS05605

56. iron (III) transport via ABC system, EC 3.6.3.30
   ATP [cytosol] + Fe3+ [extracellular space] + Water [cytosol] → ADP [cytosol] + Fe3+ [cytosol] + proton [cytosol] + hydrogenphosphate [cytosol]

57. Ferrichrome transport via ABC module
   ATP [cytosol] + Ferrichrome [extracellular space] + Water [cytosol] → ADP [cytosol] + Ferrichrome [cytosol] + proton [cytosol] + hydrogenphosphate [cytosol]
   Genes: (UCI_RS06905 and (UCI_RS06895 or UCI_RS06900) and UCI_RS06910) or (unknown gene and UCI_RS04445 and unknown genes

58. Folate Transport by ABCa11
   ATP [cytosol] + Folate [cytosol] + Water [cytosol] → ADP [cytosol] + Folate [extracellular space] + proton [cytosol] + hydrogenphosphate [cytosol]
   Genes: 1158622.3.1177_25.peg

59. Folate secretion
   Folate [cytosol] → Folate [extracellular space]

60. formate transport in via proton symport
   Formate [extracellular space] + proton [extracellular space] ⇌ Formate [cytosol] + proton [cytosol]
   Genes: UCI_RS06965

61. D-fructose transport via PEP:Pyr PTS
   D-Fructose [extracellular space] + Phosphoenolpyruvate [cytosol] → D-Fructose 1-phosphate [cytosol] + Pyruvate [cytosol]
   Genes: (UCI_RS15485 or UCI_RS12215 or UCI_RS08300 or UCI_RS12225) and unknown gene and (UCI_RS15485 or UCI_RS08300 or UCI_RS12215 or UCI_RS12225) and UCI_RS08270 and (UCI_RS15485 or UCI_RS12220 or UCI_RS12225 or UCI_RS12215 or UCI_RS08300)

62. Transport of D-Fructose via Uniport
   D-Fructose [extracellular space] ⇌ D-Fructose [cytosol]

63. Galactitol transport via PEP:Pyr PTS
   galactitol [extracellular space] + Phosphoenolpyruvate [cytosol] → Galactitol 1-phosphate [cytosol] + Pyruvate [cytosol]
   Genes: UCI_RS15535 and UCI_RS15540 and UCI_RS08270 and unknown gene and UCI_RS15530

64. D-galactose transport via ABC system, EC 3.6.3.17
   ATP [cytosol] + D-Galactose [extracellular space] + Water [cytosol] → ADP [cytosol] + D-Galactose [cytosol] + proton [cytosol] + hydrogenphosphate [cytosol]

65. Galactose Transport (Uniport)
   D-Galactose [extracellular space] ⇌ D-Galactose [cytosol]

66. D-glucosamine transport via PEP:Pyr PTS
   D-Glucosamine [extracellular space] + Phosphoenolpyruvate [cytosol] → D-Glucosamine 6-phosphate [cytosol] + Pyruvate [cytosol]
   Genes: unknown gene and UCI_RS08270

67. gbbtn[c] ABC transport
   ATP [cytosol] + gamma-butyrobetaine [extracellular space] + Water [cytosol] → ADP [cytosol] + gamma-butyrobetaine [cytosol] + proton [cytosol] + hydrogenphosphate [cytosol]
   Genes: UCI_RS16620 and UCI_RS16615 and UCI_RS16620

68. D-gluconate transport via proton symport, reversible
   D-gluconate [extracellular space] + proton [extracellular space] ⇌ D-gluconate [cytosol] + proton [cytosol]

69. D-glucose transport via ABC system, EC 3.6.3.17
   ATP [cytosol] + D-glucose [extracellular space] + Water [cytosol] → ADP [cytosol] + D-glucose [cytosol] + proton [cytosol] + hydrogenphosphate [cytosol]
   Genes: (UCI_RS15165 and UCI_RS15170 and UCI_RS15175) or UCI_RS09300

70. D-glucose transport via PEP:Pyr PTS
   D-glucose [extracellular space] + Phosphoenolpyruvate [cytosol] → D-Glucose 6-phosphate [cytosol] + Pyruvate [cytosol]
   Genes: unknown genes and UCI_RS15845) or (unknown gene and UCI_RS15845 and unknown genes and UCI_RS08270) or ((UCI_RS03770 or UCI_RS09395) and (UCI_RS09395 or UCI_RS03770))

71. L-glutamine transport via ABC system, EC 3.6.3.21
   ATP [cytosol] + L-glutamine [extracellular space] + Water [cytosol] → ADP [cytosol] + L-glutamine [cytosol] + proton [cytosol] + hydrogenphosphate [cytosol]
   Genes: 1158622.3.1890_24.peg

72. L-glutamate transport via proton symport, reversible
   L-glutamate [extracellular space] + proton [extracellular space] ⇌ L-glutamate [cytosol] + proton [cytosol]
   Genes: UCI_RS05175

73. Glycyl-L-asparagine transport via ABC system
   ATP [cytosol] + Glycyl-L-asparagine [extracellular space] + Water [cytosol] → ADP [cytosol] + Glycyl-L-asparagine [cytosol] + proton [cytosol] + hydrogenphosphate [cytosol]
   Genes: (UCI_RS09170 or UCI_RS06820) or (UCI_RS09160 or UCI_RS06830) or UCI_RS06815 or (UCI_RS06915 or UCI_RS07105 or UCI_RS17005 or UCI_RS13530 or UCI_RS09145 or UCI_RS06835 or UCI_RS12190 or UCI_RS03925 or UCI_RS08720)

74. Glycyl-L-aspartate transport via ABC system
   ATP [cytosol] + Glycyl-L-aspartate [extracellular space] + Water [cytosol] → ADP [cytosol] + Glycyl-L-aspartate [cytosol] + proton [cytosol] + hydrogenphosphate [cytosol]
   Genes: (UCI_RS06820 or UCI_RS09170) or (UCI_RS09160 or UCI_RS06830) or UCI_RS06815 or (UCI_RS09145 or UCI_RS13530 or UCI_RS06835 or UCI_RS03925 or UCI_RS12190 or UCI_RS08720 or UCI_RS06915 or UCI_RS07105 or UCI_RS17005)

75. Glycine betaine transport via ABC system
   ATP [cytosol] + glycine betaine [extracellular space] + Water [cytosol] → ADP [cytosol] + glycine betaine [cytosol] + proton [cytosol] + hydrogenphosphate [cytosol]
   Genes: (UCI_RS16620 and UCI_RS16615 and UCI_RS16620) or UCI_RS08050 or UCI_RS08055 or UCI_RS16615

76. Gly-Cys ABC transporter
   ATP [cytosol] + Gly-Cys [extracellular space] + Water [cytosol] → ADP [cytosol] + Gly-Cys [cytosol] + proton [cytosol] + hydrogenphosphate [cytosol]
   Genes: (UCI_RS09170 or UCI_RS06820) or (UCI_RS06830 or UCI_RS09160) or UCI_RS06815 or (UCI_RS08720 or UCI_RS03925 or UCI_RS12190 or UCI_RS06835 or UCI_RS09145 or UCI_RS13530 or UCI_RS17005 or UCI_RS07105 or UCI_RS06915)

77. Glycerol Transport via Channel
   Glycerol [cytosol] ⇌ Glycerol [extracellular space]
   Genes: UCI_RS14045

78. Glycyl-L-glutamine transport via ABC system
   ATP [cytosol] + Glycyl-L-glutamine [extracellular space] + Water [cytosol] → ADP [cytosol] + Glycyl-L-glutamine [cytosol] + proton [cytosol] + hydrogenphosphate [cytosol]
   Genes: (UCI_RS06820 or UCI_RS09170) or (UCI_RS09160 or UCI_RS06830) or UCI_RS06815 or (UCI_RS06915 or UCI_RS07105 or UCI_RS17005 or UCI_RS09145 or UCI_RS13530 or UCI_RS06835 or UCI_RS03925 or UCI_RS12190 or UCI_RS08720)

79. Glycyl-L-glutamate transport via ABC system
   ATP [cytosol] + Glycyl-L-glutamate [extracellular space] + Water [cytosol] → ADP [cytosol] + Glycyl-L-glutamate [cytosol] + proton [cytosol] + hydrogenphosphate [cytosol]
   Genes: (UCI_RS06820 or UCI_RS09170) or (UCI_RS06830 or UCI_RS09160) or UCI_RS06815 or (UCI_RS08720 or UCI_RS03925 or UCI_RS12190 or UCI_RS06835 or UCI_RS09145 or UCI_RS13530 or UCI_RS17005 or UCI_RS07105 or UCI_RS06915)

80. Transport of Glycylleucine by the Apical Pept1 Amino Acid Transporters
   Glycylleucine [extracellular space] + proton [extracellular space] → Glycylleucine [cytosol] + proton [cytosol]
   Genes: (UCI_RS09170 or UCI_RS06820) or (UCI_RS06830 or UCI_RS09160) or UCI_RS06815 or (UCI_RS12190 or UCI_RS03925 or UCI_RS08720 or UCI_RS13530 or UCI_RS09145 or UCI_RS06835 or UCI_RS17005 or UCI_RS06915 or UCI_RS07105)

81. Glycyl-L-methionine transport via ABC system
   ATP [cytosol] + Glycyl-L-methionine [extracellular space] + Water [cytosol] → ADP [cytosol] + Glycyl-L-methionine [cytosol] + proton [cytosol] + hydrogenphosphate [cytosol]
   Genes: (UCI_RS09170 or UCI_RS06820) or (UCI_RS06830 or UCI_RS09160) or UCI_RS06815 or (UCI_RS03925 or UCI_RS12190 or UCI_RS08720 or UCI_RS09145 or UCI_RS13530 or UCI_RS06835 or UCI_RS17005 or UCI_RS06915 or UCI_RS07105)

82. Glycyl-L-phenylalanine transport via ABC system
   ATP [cytosol] + Glycylphenylalanine [extracellular space] + Water [cytosol] → ADP [cytosol] + Glycylphenylalanine [cytosol] + proton [cytosol] + hydrogenphosphate [cytosol]
   Genes: (UCI_RS09170 or UCI_RS06820) or (UCI_RS06830 or UCI_RS09160) or UCI_RS06815 or (UCI_RS09145 or UCI_RS13530 or UCI_RS06835 or UCI_RS03925 or UCI_RS12190 or UCI_RS08720 or UCI_RS06915 or UCI_RS07105 or UCI_RS17005)

Subsystem: Transport, extracellular